Chlorocyclohexane and chlorobenzene degradation in Brachybacterium faecium (strain ATCC 43885 / DSM 4810 / NCIB 9860)
Subsystem of Path2Models BMID000000140708, a genome-scale metabolic model of Brachybacterium faecium (strain ATCC 43885 / DSM 4810 / NCIB 9860). It holds 10 reactions and 3 genes.
The model assigns no subsystems; reactions are grouped by the KEGG pathway of their KEGG reaction, so a group may be only a fragment of its pathway. Arrows are two-way because the pipeline did not curate directions.

1. R06851 (MNXR16938_i), EC 1.14.13.-
   H2O + NADP(+) + benzene-1,2,4-triol ⇌ H(+) + hydroquinone + dioxygen + NADPH  (intracellular)
   Genes: Bfae_01780

2. benzene,NADH:oxygene 1,2-oxidoreductase (MNXR7517_i), EC 1.14.12.3
   H(+) + NADH(2-) + benzene + dioxygen ⇌ cis-1,2-dihydrobenzene-1,2-diol + NAD(+)  (intracellular)
   Genes: Bfae_14640

3. R05448 (MNXR59850_i), EC 1.14.13.-
   H2O + 2,6-dichloro-p-hydroquinone + NAD(+) ⇌ H(+) + NADH(2-) + dioxygen + 2,6-dichlorophenol  (intracellular)
   Genes: Bfae_01780

4. R05449 (MNXR59851_i), EC 1.14.13.-
   H2O + 2,6-dichloro-p-hydroquinone + Cl(-) + 2 NAD(+) ⇌ H(+) + 2 NADH(2-) + dioxygen + 2,4,6-trichlorophenol  (intracellular)
   Genes: Bfae_01780

5. 4-carboxymethylenebut-2-en-4-olide lactonohydrolase (MNXR60298_i), EC 3.1.1.45
   H2O + trans-dienelactone ⇌ H(+) + maleylacetate  (intracellular)
   Genes: Bfae_24560

6. 4-Carboxymethylenebut-2-en-4-olide lactonohydrolase (MNXR10798_i), EC 3.1.1.45
   H2O + 4-carboxylatomethylenebut-2-en-4-olide ⇌ H(+) + maleylacetate  (intracellular)
   Genes: Bfae_24560

7. 4-carboxymethylenebut-2-en-4-olide lactonohydrolase (MNXR60296_i), EC 3.1.1.45
   H2O + 2,5-dichloro-trans-dienelactone ⇌ H(+) + 2,5-dichloro-4-oxohex-2-enedioate(2-)  (intracellular)
   Genes: Bfae_24560

8. R05511 (MNXR16163_i), EC 3.1.1.45
   H2O + cis-2-chloro-4-carboxylatomethylenebut-2-en-1,4-olide ⇌ H(+) + 2-chloromaleylacetate  (intracellular)
   Genes: Bfae_24560

9. Protoanemonin lactonohydrolase (MNXR41907_i), EC 3.1.1.45
   H2O + protoanemonin ⇌ H(+) + cis-Acetylacrylate  (intracellular)
   Genes: Bfae_24560

10. 2,3,5-trichlorodienelactone lactonohydrolase (MNXR61046_i), EC 3.1.1.45
   H2O + 2,3,5-Trichlorodienelactone ⇌ H(+) + 2,3,5-trichloromaleylacetic acid  (intracellular)
   Genes: Bfae_24560

Genes: Bfae_01780, Bfae_24560, Bfae_14640